Transport in Aspergillus fumigatus (part 2 of 2)
Subsystem of Model Exported from COBRA Toolbox (Chao-NNU/Pan-genome-sacle-metabolic-model-of-Aspergillus), a genome-scale metabolic model of Aspergillus fumigatus. It holds 432 reactions and 13 genes.
The model file names no subsystems; reactions are grouped by the subsystem or pathway that their identifiers have in BiGG, VMH, KEGG or MetaCyc, so a group may be only a fragment of its pathway.

reaction | equation | compartment | EC | gene rule | PMID
(10E)-heptadecenoate export | (10E)-heptadecenoate [cytosol] <=> (10E)-heptadecenoate [extracellular] | several | - | - | -
cerotate export | cerotate [cytosol] <=> cerotate [extracellular] | several | - | - | -
lignocerate export | lignocerate [cytosol] <=> lignocerate [extracellular] | several | - | - | -
torulene export | torulene [cytosol] <=> torulene [extracellular] | several | - | - | -
Lycopene export | lycopene [cytosol] <=> lycopene [extracellular] | several | - | - | -
octanoate export | octanoate [cytosol] <=> octanoate [extracellular] | several | - | - | -
folate export | folate(2-) [cytosol] <=> folate(2-) [extracellular] | several | - | - | -
folate transport | folate(2-) [cytosol] <=> folate(2-) [mitochondrion] | several | - | - | -
neurosporaxanthin export | neurosporaxanthin [cytosol] <=> neurosporaxanthin [extracellular] | several | - | - | -
2.5-furandimethanol export | 2,5-furandimethanol [cytosol] <=> 2,5-furandimethanol [extracellular] | several | - | - | -
3-methyl-2-butenal export | 3-methyl-2-butenal [cytosol] <=> 3-methyl-2-butenal [extracellular] | several | - | - | -
phytosphingosine(1+) export_1_1_1_1_0_1_1_1_1_0_1_1_1_1_0_1_1_1_1_0_1_1_1_1_0 | phytosphingosine(1+) [cytosol] <=> phytosphingosine(1+) [extracellular] | several | - | - | -
oxaloacetate(2-) transport | oxaloacetate(2-) [cytosol] <=> oxaloacetate(2-) [peroxisome] | several | - | - | -
D-aspartate zwitterion export | D-aspartate zwitterion [extracellular] + H+ [extracellular] <=> D-aspartate zwitterion [cytosol] + H+ [cytosol] | several | - | - | -
D-aspartate(1-) transport | D-aspartate zwitterion [cytosol] <=> D-aspartate zwitterion [peroxisome] | several | - | - | -
sphingomyelin export | sphingomyelin 26 [cytosol] <=> sphingomyelin 26 [extracellular] | several | - | - | -
sphingomyelin export | sphingomyelin 24 [cytosol] <=> sphingomyelin 24 [extracellular] | several | - | - | -
ceramide C (C24) export | ceramide D (C24) [cytosol] <=> ceramide D (C24) [extracellular] | several | - | - | -
2.3-dihydroxybenzoate export | 2,3-dihydroxybenzoate [extracellular] <=> 2,3-dihydroxybenzoate [cytosol] | several | - | - | -
salicyl alcohol export | salicyl alcohol [extracellular] <=> salicyl alcohol [cytosol] | several | - | - | -
(2-hydroxyphenyl)acetate export | (2-hydroxyphenyl)acetate [cytosol] + H+ [cytosol] <=> (2-hydroxyphenyl)acetate [extracellular] + H+ [extracellular] | several | - | - | -
2-Methylbutanal export | 2-Methylbutanal [cytosol] <=> 2-methylbutanal [extracellular] | several | - | - | -
2-methylbutan-1-ol export | 2-methylbutan-1-ol [cytosol] <=> 2-methylbutan-1-ol [extracellular] | several | - | - | -
2-methylpropanal export | 2-methylpropanal [cytosol] <=> 2-methylpropanal [extracellular] | several | - | - | -
(S)-3-methyl-2-oxopentanoate export | (S)-3-methyl-2-oxopentanoate [extracellular] <=> (S)-3-methyl-2-oxopentanoate [cytosol] | several | - | - | -
(S)-3-methyl-2-oxopentanoate transport | (S)-3-methyl-2-oxopentanoate [cytosol] <=> (S)-3-methyl-2-oxopentanoate [mitochondrion] | several | - | - | -
3-methylthiopropanal export | 3-methylthiopropanal [cytosol] <=> 3-methylthiopropanal [extracellular] | several | - | - | -
4-aminobenzoate export_1_1_1_1_0_1_1_1_1_0_1_1_1_1_0_1_1_1_1_0_1_1_1_1_0 | 4-aminobenzoate [cytosol] <=> 4-aminobenzoate [extracellular] | several | - | - | -
4-Hydroxybenzoate export_1_1_1_1_0_1_1_1_1_0_1_1_1_1_0_1_1_1_1_0_1_1_1_1_0 | 4-hydroxybenzoate [extracellular] <=> 4-hydroxybenzoate [cytosol] | several | - | - | -
4-Hydroxybenzoate transport | 4-hydroxybenzoate [cytosol] <=> 4-hydroxybenzoate [mitochondrion] | several | - | - | -
5aop_e export | 5-amino-4-oxopentanoate [cytosol] <=> 5-amino-4-oxopentanoate [extracellular] | several | - | - | -
8-amino-7-oxononanoic acid zwitterion export | 8-amino-7-oxononanoic acid zwitterion [extracellular] + H+ [extracellular] <=> 8-amino-7-oxononanoic acid zwitterion [cytosol] + H+ [cytosol] | several | - | - | -
D-arabinitol export | D-arabinitol [extracellular] <=> D-arabinitol [cytosol] | several | - | - | -
4-aminobutanoate export_1_1_0_1_1_1_1_0_1_1_1_1_0_1_1_1_1_0_1_1_1_1_0_1_1 | 4-aminobutanoate [extracellular] + H+ [extracellular] <=> 4-aminobutanoate [cytosol] + H+ [cytosol] | several | - | - | -
4-aminobutanoate transport | 4-aminobutanoate [cytosol] <=> 4-aminobutanoate [mitochondrion] | several | - | - | -
Acetoacetate export | acetoacetate [cytosol] <=> acetoacetate [extracellular] | several | - | - | -
acetamide export | acetamide [cytosol] <=> acetamide [extracellular] | several | - | - | -
Acetate export | acetate [cytosol] <=> acetate [extracellular] | several | - | - | -
(R)-Acetoin export | (R)-acetoin [cytosol] <=> (R)-acetoin [extracellular] | several | - | - | -
gamma-Amino-gamma-cyanobutanoate export | gamma-Amino-gamma-cyanobutanoate [extracellular] <=> gamma-amino-gamma-cyanobutanoate [cytosol] | several | - | - | -
Adenosine export | adenosine [extracellular] + H+ [extracellular] <=> adenosine [cytosol] + H+ [cytosol] | several | - | - | -
D-Galactosyl-(1->3)-1D-myo-inositol export | alpha-D-galactosyl-(1->3)-1D-myo-inositol [cytosol] <=> alpha-D-galactosyl-(1->3)-1D-myo-inositol [extracellular] | several | - | - | -
agmatinium(2 +) export | agmatinium(2+) [cytosol] <=> agmatinium(2+) [extracellular] | several | - | - | -
2-oxoglutarate(2-) export | 2-oxoglutarate [extracellular] + H+ [extracellular] <=> 2-oxoglutarate [cytosol] + H+ [cytosol] | several | - | - | -
2-oxoglutarate(2-) transport | 2-oxoglutarate [cytosol] <=> 2-oxoglutarate [peroxisome] | several | - | - | -
L-alanine zwitterion export | L-alanine zwitterion [extracellular] + H+ [extracellular] <=> L-alanine zwitterion [cytosol] + H+ [cytosol] | several | - | - | -
urea-1-carboxylate export | urea-1-carboxylate [extracellular] <=> urea-1-carboxylate [cytosol] | several | - | - | -
allantoin export | allantoin [cytosol] <=> allantoin [extracellular] | several | - | - | -
allantoate export | allantoate [extracellular] <=> allantoate [cytosol] | several | - | - | -
S-adenosyl-L-methionine zwitterion export | S-adenosyl-L-methionine zwitterion [extracellular] + H+ [extracellular] <=> S-adenosyl-L-methionine zwitterion [cytosol] + H+ [cytosol] | several | - | - | -
S-adenosyl-L-methionine zwitterion transport | S-adenosyl-L-methionine zwitterion [cytosol] <=> S-adenosyl-L-methionine zwitterion [mitochondrion] | several | - | - | -
alpha-aminopropionitrile export | alpha-aminopropionitrile [extracellular] <=> alpha-aminopropionitrile [cytosol] | several | - | - | -
arbutin export | arbutin [extracellular] <=> arbutin [cytosol] | several | - | - | -
L-argininium(1+) export | L-argininium [extracellular] + H+ [extracellular] <=> L-argininium [cytosol] + H+ [cytosol] | several | - | - | -
L-asparagine zwitterion export_1_1_1_1_0_1_1_1_1_0_1_1_1_1_0_1_1_1_1_0_1_1_1_1_0 | L-asparagine zwitterion [extracellular] + H+ [extracellular] <=> L-asparagine zwitterion [cytosol] + H+ [cytosol] | several | - | - | -
L-aspartate(1-) export_1_0_0_0_1_1_0_0_0_1_1_0_0_0_1_1_0_0_0_1_1_0_0_0_1 | L-aspartate [extracellular] + 2 H+ [extracellular] <=> L-aspartate [cytosol] + 2 H+ [cytosol] | several | - | - | -
L-glutamate(1-) transport | L-aspartate [mitochondrion] + L-glutamate [cytosol] <=> L-aspartate [cytosol] + L-glutamate [mitochondrion] | several | - | - | -
L-glutamate(1-) transport | L-glutamate [cytosol] <=> L-glutamate [mitochondrion] | several | - | - | -
beta-alanine zwitterion export | beta-alanine zwitterion [extracellular] + H+ [extracellular] <=> beta-alanine zwitterion [cytosol] + H+ [cytosol] | several | - | - | -
betaine aldehyde export | betaine aldehyde [extracellular] <=> betaine aldehyde [cytosol] | several | - | - | -
Galactosylglycerol export | 3-beta-D-galactosyl-sn-glycerol [cytosol] <=> 3-beta-D-galactosyl-sn-glycerol [extracellular] | several | - | - | -
biotin export | biotinate [extracellular] + H+ [extracellular] <=> biotinate [cytosol] + H+ [cytosol] | several | - | - | -
biotin transport | biotinate [cytosol] <=> biotinate [mitochondrion] | several | - | - | -
benzoate(1-) export_1_1_1_1_0_1_1_1_1_0_1_1_1_1_0_1_1_1_1_0_1_1_1_1_0 | benzoate(1-) [extracellular] <=> benzoate(1-) [cytosol] | several | - | - | -
catechol export | Catechol [extracellular] <=> Catechol [cytosol] | several | - | - | -
chitin export | Chitin monomer [extracellular] <=> Chitin monomer [cytosol] | several | - | - | -
choline export | choline [extracellular] <=> choline [cytosol] | several | - | - | -
L-citrulline zwitterion export | L-citrulline zwitterion [cytosol] <=> L-citrulline zwitterion [extracellular] | several | - | - | -
cytosine export | cytosine [extracellular] + H+ [extracellular] <=> cytosine [cytosol] + H+ [cytosol] | several | - | - | -
L-cysteine zwitterion export_1_0_0_0_1_1_0_0_0_1_1_0_0_0_1_1_0_0_0_1_1_0_0_0_1 | L-cysteine zwitterion [extracellular] + H+ [extracellular] <=> L-cysteine zwitterion [cytosol] + H+ [cytosol] | several | - | - | -
L-cystathionine dizwitterion export_1_1_1_1_0_1_1_1_1_0_1_1_1_1_0_1_1_1_1_0_1_1_1_1_0 | L-cystathionine dizwitterion [extracellular] <=> L-cystathionine dizwitterion [cytosol] | several | - | - | -
Cytidine export | cytidine [extracellular] + H+ [extracellular] <=> cytidine [cytosol] + H+ [cytosol] | several | - | - | -
2'-deoxyadenosine export | 2'-deoxyadenosine [extracellular] + H+ [extracellular] <=> 2'-deoxyadenosine [cytosol] + H+ [cytosol] | several | - | - | -
D-alanine zwitterion export | D-alanine zwitterion [extracellular] + H+ [extracellular] <=> D-alanine zwitterion [cytosol] + H+ [cytosol] | several | - | - | -
D-alanine zwitterion transport | D-alanine zwitterion [cytosol] <=> D-alanine zwitterion [peroxisome] | several | - | - | -
7.8-diaminononanoate cation export | 7,8-diaminononanoate cation [extracellular] + H+ [extracellular] <=> 7,8-diaminononanoate cation [cytosol] + H+ [cytosol] | several | - | - | -
2'-deoxycytidine export | 2'-deoxycytidine [extracellular] + H+ [extracellular] <=> 2'-deoxycytidine [cytosol] + H+ [cytosol] | several | - | - | -
2'-deoxyguanosine export | 2'-deoxyguanosine [extracellular] + H+ [extracellular] <=> 2'-deoxyguanosine [cytosol] + H+ [cytosol] | several | - | - | -
Dihydroxyacetone export | dihydroxyacetone [cytosol] <=> dihydroxyacetone [extracellular] | several | - | - | -
2'-deoxyinosine export_1_0_0_0_0_1_0_0_0_0_1_0_0_0_0_1_0_0_0_0_1_0_0_0_0 | 2'-deoxyinosine [extracellular] + H+ [extracellular] <=> 2'-deoxyinosine [cytosol] + H+ [cytosol] | several | - | - | -
(R)-lactate export_1_1_1_1_0_1_1_1_1_0_1_1_1_1_0_1_1_1_1_0_1_1_1_1_0 | H+ [extracellular] + (R)-lactate [extracellular] <=> H+ [cytosol] + (R)-lactate [cytosol] | several | - | - | -
(R)-lactate transport | (R)-lactate [cytosol] <=> (R)-lactate [peroxisome] | several | - | - | -
N-dimethylethanolamine export | N,N-dimethylethanolamine [extracellular] <=> N,N-dimethylethanolamine [cytosol] | several | - | - | -
dTMP(2-) export | dTMP(2-) [cytosol] <=> dTMP(2-) [extracellular] | several | - | - | -
dTTP(4-) export | dTTP(4-) [extracellular] <=> dTTP(4-) [cytosol] | several | - | - | -
Epimelibiose export | epimelibiose [cytosol] <=> epimelibiose [extracellular] | several | - | - | -
ethanolaminium(1+) export_1_1_1_1_0_1_1_1_1_0_1_1_1_1_0_1_1_1_1_0_1_1_1_1_0 | ethanolaminium(1+) [cytosol] <=> ethanolaminium(1+) [extracellular] | several | - | - | -
formamide export | formamide [cytosol] <=> formamide [extracellular] | several | - | - | -
D-galactopyranose export | D-galactopyranose [extracellular] <=> D-galactopyranose [cytosol] | several | - | - | -
D-glucosamine(1+) export | D-glucosamine(1+) [extracellular] <=> D-glucosamine(1+) [cytosol] | several | - | - | -
L-glutamine zwitterion export | L-glutamine zwitterion [extracellular] + H+ [extracellular] <=> L-glutamine zwitterion [cytosol] + H+ [cytosol] | several | - | - | -
L-glutamate(1-) export | L-glutamate [extracellular] + 2 H+ [extracellular] <=> L-glutamate [cytosol] + 2 H+ [cytosol] | several | - | - | -
Glyoxylate export | glyoxylate [cytosol] + H+ [cytosol] <=> glyoxylate [extracellular] + H+ [extracellular] | several | - | - | -
glycogen export | Glycogen C6H10O5 [extracellular] <=> Glycogen C6H10O5 [cytosol] | several | - | - | -
D-glycerate export | D-glycerate [cytosol] <=> D-glycerate [extracellular] | several | - | - | -
Glycerol export | glycerol [cytosol] <=> glycerol [extracellular] | several | - | - | -
glycine zwitterion export | glycine zwitterion [extracellular] + H+ [extracellular] <=> glycine zwitterion [cytosol] + H+ [cytosol] | several | - | - | -
glycine zwitterion transport | glycine zwitterion [cytosol] <=> glycine zwitterion [mitochondrion] | several | - | - | -
Guanosine export | guanosine [extracellular] + H+ [extracellular] <=> guanosine [cytosol] + H+ [cytosol] | several | - | - | -
Oxidized glutathione export_1_1_1_1_0_1_1_1_1_0_1_1_1_1_0_1_1_1_1_0_1_1_1_1_0 | oxidized glutathione [extracellular] <=> oxidized glutathione [cytosol] | several | - | - | -
Homogentisate export | homogentisate [cytosol] <=> homogentisate [extracellular] | several | - | - | -
L-histidine zwitterion export_1_1_1_1_0_1_1_1_1_0_1_1_1_1_0_1_1_1_1_0_1_1_1_1_0 | H+ [extracellular] + L-histidine zwitterion [extracellular] <=> H+ [cytosol] + L-histidine zwitterion [cytosol] | several | - | - | -
5-hydroxymethylfurfural export | 5-hydroxymethylfurfural [extracellular] <=> 5-hydroxymethylfurfural [cytosol] | several | - | - | -
D-Ribulose export | D-ribulose [extracellular] <=> D-ribulose [cytosol] | several | - | - | -
Hydroquinone export | H+ [extracellular] + hydroquinone [extracellular] <=> H+ [cytosol] + hydroquinone [cytosol] | several | - | - | -
Hypoxanthine export_1_0_1_0_0_1_0_1_0_0_1_0_1_0_0_1_0_1_0_0_1_0_1_0_0 | H+ [extracellular] + hypoxanthine [extracellular] <=> H+ [cytosol] + hypoxanthine [cytosol] | several | - | - | -
Indole-3-acetamide export | indole-3-acetamide [extracellular] <=> Indole-3-acetamide [cytosol] | several | - | - | -
isobutanol export | isobutanol [cytosol] <=> isobutanol [extracellular] | several | - | - | -
indol-3-ylacetaldehyde export | indol-3-ylacetaldehyde [cytosol] <=> indol-3-ylacetaldehyde [extracellular] | several | - | - | -
L-iditol export | L-iditol [extracellular] <=> L-iditol [cytosol] | several | - | - | -
Indole-3-acetate export | H+ [cytosol] + indole-3-acetate [cytosol] <=> H+ [extracellular] + indole-3-acetate [extracellular] | several | - | - | -
myo-Inositol export | myo-inositol [extracellular] <=> myo-Inositol [cytosol] | several | - | - | -
alpha-lactose export | H+ [extracellular] + alpha-lactose [extracellular] <=> H+ [cytosol] + alpha-lactose [cytosol] | several | - | - | -
L-leucine zwitterion export | H+ [extracellular] + L-leucine zwitterion [extracellular] <=> H+ [cytosol] + L-leucine zwitterion [cytosol] | several | - | - | -
L-leucine zwitterion transport | L-leucine zwitterion [cytosol] <=> L-leucine zwitterion [mitochondrion] | several | - | - | -
(S)-lactate export | H+ [extracellular] + (S)-lactate [extracellular] <=> H+ [cytosol] + (S)-lactate [cytosol] | several | - | - | -
L-lysinium(1+) export | H+ [extracellular] + L-lysinium [extracellular] <=> H+ [cytosol] + L-lysinium [cytosol] | several | - | - | -
Maltotriose export | maltotriose [extracellular] <=> maltotriose [cytosol] | several | - | - | -
Melibiitol export | melibiitol [cytosol] <=> melibiitol [extracellular] | several | - | - | -
N-methylethanolamine export | N-methylethanolamine [extracellular] <=> N-methylethanolamine [cytosol] | several | - | - | -
methionol export | methionol [cytosol] <=> methionol [extracellular] | several | - | - | -
L-methionine zwitterion export | H+ [extracellular] + L-methionine zwitterion [extracellular] <=> H+ [cytosol] + L-methionine zwitterion [cytosol] | several | - | - | -
L-methionine zwitterion transport | L-methionine zwitterion [cytosol] <=> L-methionine zwitterion [mitochondrion] | several | - | - | -
(S)-methylmalonate semialdehyde(1-) export | (S)-methylmalonate semialdehyde [extracellular] <=> (S)-methylmalonate semialdehyde [cytosol] | several | - | - | -
(S)-Methylmalonate semialdehyde transport | (S)-methylmalonate semialdehyde [cytosol] <=> (S)-methylmalonate semialdehyde [mitochondrion] | several | - | - | -
Nicotinate export_1_1_1_1_0_1_1_1_1_0_1_1_1_1_0_1_1_1_1_0_1_1_1_1_0 | nicotinate [extracellular] <=> nicotinate [cytosol] | several | - | - | -
nitrite export | nitrite [extracellular] <=> nitrite [cytosol] | several | - | - | -
Ammonium transport | ammonium [cytosol] <=> ammonium [peroxisome] | several | - | - | -
nitrate export | nitrate [extracellular] <=> nitrate [cytosol] | several | - | - | -
oxaloacetate(2-) export | H+ [cytosol] + oxaloacetate(2-) [cytosol] <=> H+ [extracellular] + oxaloacetate(2-) [extracellular] | several | - | - | -
5-oxo-L-prolinate export | 5-oxo-L-prolinate [cytosol] <=> 5-oxo-L-prolinate [extracellular] | several | - | - | -
2-phenylacetamide export | 2-phenylacetamide [extracellular] <=> 2-phenylacetamide [cytosol] | several | - | - | -
adenosine 3'.5'-bismonophosphate(4-) export | adenosine 3',5'-bismonophosphate(4-) [extracellular] <=> adenosine 3',5'-bismonophosphate(4-) [cytosol] | several | - | - | -
adenosine 3'.5'-bismonophosphate(4-) transport | adenosine 3',5'-bismonophosphate(4-) [cytosol] <=> adenosine 3',5'-bismonophosphate(4-) [mitochondrion] | several | - | - | -
cellobiose transport | cellobiose [extracellular] <=> cellobiose [cytosol] | several | - | - | -
(S)-3-Hydroxyisobutyrate transport | (S)-3-hydroxyisobutyrate [cytosol] <=> (S)-3-hydroxyisobutyrate [extracellular] | several | - | - | -
aminoacetaldehyde transport | ammonioacetaldehyde [cytosol] <=> ammonioacetaldehyde [extracellular] | several | - | - | -
phosphonatoenolpyruvate export | H+ [extracellular] + phosphonatoenolpyruvate [extracellular] <=> H+ [cytosol] + phosphonatoenolpyruvate [cytosol] | several | - | - | -
phenol export | Phenol [extracellular] <=> Phenol [cytosol] | several | - | - | -
keto-phenylpyruvate export | H+ [extracellular] + keto-phenylpyruvate [extracellular] <=> H+ [cytosol] + keto-phenylpyruvate [cytosol] | several | - | - | -
(R)-pantothenate export | H+ [extracellular] + (R)-pantothenate [extracellular] <=> H+ [cytosol] + (R)-pantothenate [cytosol] | several | - | - | -
L-proline zwitterion export | H+ [extracellular] + L-proline zwitterion [extracellular] <=> H+ [cytosol] + L-proline zwitterion [cytosol] | several | - | - | -
L-proline zwitterion transport | L-proline zwitterion [cytosol] <=> L-proline zwitterion [mitochondrion] | several | - | - | -
pyridoxaminium(1+) export | H+ [extracellular] + pyridoxaminium(1+) [extracellular] <=> H+ [cytosol] + pyridoxaminium(1+) [cytosol] | several | - | - | -
Pyridoxine export | H+ [extracellular] + pyridoxine [extracellular] <=> H+ [cytosol] + pyridoxine [cytosol] | several | - | - | -
Pyridoxal export | H+ [extracellular] + pyridoxal [extracellular] <=> H+ [cytosol] + pyridoxal [cytosol] | several | - | - | -
L-homoserine zwitterion export | H+ [cytosol] + L-homoserine zwitterion [cytosol] <=> H+ [extracellular] + L-homoserine zwitterion [extracellular] | several | - | - | -
L-rhamnonate export | L-rhamnonate [extracellular] <=> L-rhamnonate [cytosol] | several | - | - | -
D-Ribose export | D-ribose [extracellular] <=> D-ribose [cytosol] | several | - | - | -
L-rhamnose export | L-rhamnose [cytosol] <=> L-rhamnose [extracellular] | several | - | - | -
N-Ribosylnicotinamide export | N-ribosylnicotinamide [extracellular] <=> N-ribosylnicotinamide [cytosol] | several | - | - | -
Salicin export | salicin [extracellular] <=> salicin [cytosol] | several | - | - | -
L-serine zwitterion export | H+ [extracellular] + L-serine zwitterion [extracellular] <=> H+ [cytosol] + L-serine zwitterion [cytosol] | several | - | - | -
Sulfite export_1_1_1_1_0_1_1_1_1_0_1_1_1_1_0_1_1_1_1_0_1_1_1_1_0 | sulfite [cytosol] <=> sulfite [extracellular] | several | - | - | -
Geranylgeranyl diphosphate export | geranylgeranyl diphosphate(3-) [cytosol] <=> geranylgeranyl diphosphate(3-) [extracellular] | several | - | - | -
spermine export | H+ [cytosol] + spermine(4+) [extracellular] <=> H+ [extracellular] + spermine(4+) [cytosol] | several | - | - | -
Sucrose export | sucrose [extracellular] => sucrose [cytosol] | several | - | - | -
succinicate semialdehyde(1-) export | succinicate semialdehyde(1-) [extracellular] <=> succinicate semialdehyde(1-) [cytosol] | several | - | - | -
succinicate semialdehyde(1-) transport | succinicate semialdehyde(1-) [cytosol] <=> succinicate semialdehyde(1-) [mitochondrion] | several | - | - | -
thiamine(1+) export | thiamine(1+) [extracellular] <=> thiamine(1+) [cytosol] | several | - | - | -
L-tryptophan zwitterion export | H+ [extracellular] + L-tryptophan zwitterion [extracellular] <=> H+ [cytosol] + L-tryptophan zwitterion [cytosol] | several | - | - | -
L-tyrosine zwitterion export_1_1_1_0_1_1_1_1_0_1_1_1_1_0_1_1_1_1_0_1_1_1_1_0_1 | H+ [extracellular] + L-tyrosine zwitterion [extracellular] <=> H+ [cytosol] + L-tyrosine zwitterion [cytosol] | several | - | - | -
Uracil export_1_0_0_0_0_1_0_0_0_0_1_0_0_0_0_1_0_0_0_0_1_0_0_0_0 | H+ [extracellular] + Uracil [extracellular] <=> H+ [cytosol] + uracil [cytosol] | several | - | - | -
urate export | Urate C5H4N4O3 [cytosol] <=> Urate C5H4N4O3 [extracellular] | several | - | - | -
urea export | Urea [extracellular] <=> Urea [cytosol] | several | - | - | -
Uridine export | H+ [extracellular] + uridine [extracellular] <=> H+ [cytosol] + uridine [cytosol] | several | - | - | -
L-valine zwitterion export | L-valine zwitterion [extracellular] <=> L-valine zwitterion [cytosol] | several | - | - | -
L-valine zwitterion transport | L-valine zwitterion [cytosol] <=> L-valine zwitterion [mitochondrion] | several | - | - | -
D-Xylose export | D-xylose [extracellular] <=> D-xylose [cytosol] | several | - | - | -
Xylitol export | xylitol [extracellular] <=> xylitol [cytosol] | several | - | - | -
D-Xylulose export | D-xylulose [extracellular] <=> D-xylulose [cytosol] | several | - | - | -
O-phosphonato-L-serine export_1_1_1_1_0_1_1_1_1_0_1_1_1_1_0_1_1_1_1_0_1_1_1_1_0 | O-phosphonato-L-serine [cytosol] => O-phosphonato-L-serine [extracellular] | several | - | - | -
GMP(2-) export | GMP(2-) [cytosol] => GMP(2-) [extracellular] | several | - | - | -
alpha-D-glucosamine 6-phosphate export | alpha-D-glucosamine 6-phosphate [cytosol] => alpha-D-glucosamine 6-phosphate [extracellular] | several | - | - | -
choline phosphate(1-) export_1_1_1_1_0_1_1_1_1_0_1_1_1_1_0_1_1_1_1_0_1_1_1_1_0 | choline phosphate(1-) [cytosol] => choline phosphate(1-) [extracellular] | several | - | - | -
alpha-D-mannose 6-phosphate(2-) export | alpha-D-mannose 6-phosphate(2-) [cytosol] => alpha-D-mannose 6-phosphate(2-) [extracellular] | several | - | - | -
9H-xanthine export_0_1_1_0_1_0_1_1_0_1_0_1_1_0_1_0_1_1_0_1_0_1_1_0_1 | H+ [extracellular] + 9H-xanthine [extracellular] <=> H+ [cytosol] + 9H-xanthine [cytosol] | several | - | - | -
Maltose export_0_0_0_0_1_0_0_0_0_1_0_0_0_0_1_0_0_0_0_1_0_0_0_0_1 | H+ [extracellular] + maltose [extracellular] <=> H+ [cytosol] + maltose [cytosol] | several | - | - | -
alpha-D-glucose 1-phosphate(2-) export_0_0_0_0_1_0_0_0_0_1_0_0_0_0_1_0_0_0_0_1_0_0_0_0_1 | alpha-D-glucose 1-phosphate(2-) [cytosol] => alpha-D-glucose 1-phosphate(2-) [extracellular] | several | - | - | -
NMN(-) export_0_0_0_0_1_0_0_0_0_1_0_0_0_0_1_0_0_0_0_1_0_0_0_0_1 | H+ [extracellular] + NMN(-) [extracellular] <=> H+ [cytosol] + NMN(-) [cytosol] | several | - | - | -
D-gluconate export_0_0_0_0_1_0_0_0_0_1_0_0_0_0_1_0_0_0_0_1_0_0_0_0_1 | D-gluconate [cytosol] + H+ [cytosol] <=> D-gluconate [extracellular] + H+ [extracellular] | several | - | - | -
6-phosphonatooxy-D-gluconate export_0_0_0_0_1_0_0_0_0_1_0_0_0_0_1_0_0_0_0_1_0_0_0_0_1 | 6-phosphonatooxy-D-gluconate [cytosol] => 6-phosphonatooxy-D-gluconate [extracellular] | several | - | - | -
L-phenylalanine zwitterion export_0_0_0_0_1_0_0_0_0_1_0_0_0_0_1_0_0_0_0_1_0_0_0_0_1 | H+ [extracellular] + L-phenylalanine zwitterion [extracellular] <=> H+ [cytosol] + L-phenylalanine zwitterion [cytosol] | several | - | - | -
vanillate export_0_0_0_0_1_0_0_0_0_1_0_0_0_0_1_0_0_0_0_1_0_0_0_0_1 | vanillate [extracellular] <=> vanillate [cytosol] | several | - | - | -
vanillate transport_0_0_0_0_1_0_0_0_0_1_0_0_0_0_1_0_0_0_0_1_0_0_0_0_1 | vanillate [cytosol] <=> vanillate [mitochondrion] | several | - | - | -
sn-Glycero-3-phosphocholine export_0_0_0_0_1_0_0_0_0_1_0_0_0_0_1_0_0_0_0_1_0_0_0_0_1 | sn-glycero-3-phosphocholine [extracellular] <=> sn-glycero-3-phosphocholine [cytosol] | several | - | - | -
Guanine export_0_0_0_0_1_0_0_0_0_1_0_0_0_0_1_0_0_0_0_1_0_0_0_0_1 | guanine [extracellular] + H+ [extracellular] <=> guanine [cytosol] + H+ [cytosol] | several | - | - | -
(S)-mandelate export_0_0_0_0_1_0_0_0_0_1_0_0_0_0_1_0_0_0_0_1_0_0_0_0_1 | (S)-mandelate [extracellular] <=> (S)-mandelate [cytosol] | several | - | - | -
phenylglyoxylate export_0_0_0_0_1_0_0_0_0_1_0_0_0_0_1_0_0_0_0_1_0_0_0_0_1 | phenylglyoxylate [extracellular] <=> phenylglyoxylate [cytosol] | several | - | - | -
Adenine export_0_0_0_0_1_0_0_0_0_1_0_0_0_0_1_0_0_0_0_1_0_0_0_0_1 | adenine [extracellular] + H+ [extracellular] <=> adenine [cytosol] + H+ [cytosol] | several | - | - | -
dodecanoate transport_0_0_0_0_0_0_0_0_0_0_0_0_0_0_0 | dodecanoate [cytosol] <=> dodecanoate [peroxisome] | several | - | - | -
ATP:ADP phosphotransferase (2.7.4.6) | ADP(3-) [cytosol] + ATP(4-) [mitochondrion] + H+ [mitochondrion] => ADP(3-) [mitochondrion] + ATP(4-) [cytosol] + H+ [mitochondrion] | several | 2.7.4.6 | KAK9659366.1 | -
ATP maintenance (3.6.1.5|3.6.3.6) | ATP(4-) [cytosol] + water [cytosol] => ADP(3-) [cytosol] + H+ [extracellular] + hydrogenphosphate [cytosol] | several | 3.6.1.5, 3.6.3.6, 3.6.3.17 | KAK9659358.1 or KAK9657912.1 | -
hydrogenphosphate export_1_1_1_1_1_1_1_1_1_1_1_1_1_1_1_1_1_1_1_1_0_0_0_1_1 | ATP(4-) [cytosol] + water [cytosol] + sphingosine(1+) [cytosol] <=> ADP(3-) [cytosol] + H+ [cytosol] + hydrogenphosphate [cytosol] + sphingosine(1+) [extracellular] | several | - | - | -
L-cysteate(1-) export | ATP(4-) [cytosol] + water [cytosol] + L-cysteate(1-) [extracellular] <=> ADP(3-) [cytosol] + H+ [cytosol] + L-cysteate(1-) [cytosol] + hydrogenphosphate [cytosol] | several | - | - | -
hydrogenphosphate export | ATP(4-) [cytosol] + water [cytosol] + sphinganine(1+) [cytosol] <=> ADP(3-) [cytosol] + H+ [cytosol] + hydrogenphosphate [cytosol] + sphinganine(1+) [extracellular] | several | - | - | -
acyl-CoA transport to peroxisome | ATP(4-) [cytosol] + 2 water [cytosol] + hexacosanoyl-CoA [cytosol] => ADP(3-) [cytosol] + coenzyme A(4-) [peroxisome] + 2 H+ [cytosol] + cerotate [peroxisome] + hydrogenphosphate [cytosol] | several | - | - | -
acyl-CoA transport to peroxisome | ATP(4-) [cytosol] + 2 water [cytosol] + stearoyl-CoA(4-) [cytosol] => ADP(3-) [cytosol] + coenzyme A(4-) [mitochondrion] + 2 H+ [cytosol] + stearate [mitochondrion] + hydrogenphosphate [cytosol] | several | - | - | -
transport | AMP(2-) [peroxisome] + ATP(4-) [cytosol] <=> AMP(2-) [cytosol] + ATP(4-) [peroxisome] | several | - | - | -
AMP(2-) export_1_1_1_1_0_1_1_1_1_0_1_1_1_1_0_1_1_1_1_0_1_1_1_1_0 | AMP(2-) [cytosol] => AMP(2-) [extracellular] | several | - | - | -
acyl-CoA transport to peroxisome | icosanoyl-CoA(4-) [cytosol] + ATP(4-) [cytosol] + 2 water [cytosol] => ADP(3-) [cytosol] + arachidate [peroxisome] + coenzyme A(4-) [peroxisome] + 2 H+ [cytosol] + hydrogenphosphate [cytosol] | several | - | - | -
acyl-CoA transport to peroxisome | ATP(4-) [cytosol] + behenoyl-CoA(4-) [cytosol] + 2 water [cytosol] => ADP(3-) [cytosol] + behenate [peroxisome] + coenzyme A(4-) [peroxisome] + 2 H+ [cytosol] + hydrogenphosphate [cytosol] | several | - | - | -
acyl-CoA transport to peroxisome | ATP(4-) [cytosol] + 2 water [cytosol] + tetracosanoyl-CoA [cytosol] => ADP(3-) [cytosol] + coenzyme A(4-) [peroxisome] + 2 H+ [cytosol] + hydrogenphosphate [cytosol] + lignocerate [peroxisome] | several | - | - | -
acyl-CoA transport to peroxisome | (9Z)-tetradecenoyl-CoA [cytosol] + ATP(4-) [cytosol] + 2 water [cytosol] => (9Z)-myristoleate [mitochondrion] + ADP(3-) [cytosol] + coenzyme A(4-) [mitochondrion] + 2 H+ [cytosol] + hydrogenphosphate [cytosol] | several | - | - | -
acyl-CoA transport to peroxisome | (9Z,12Z,15Z)-alpha-linolenoyl-CoA [cytosol] + ATP(4-) [cytosol] + 2 water [cytosol] => (9Z,12Z,15Z)-alpha-linolenate [peroxisome] + ADP(3-) [cytosol] + coenzyme A(4-) [peroxisome] + H+ [cytosol] + hydrogenphosphate [cytosol] | several | - | - | -
acyl-CoA transport to peroxisome | (10E)-heptadecenoyl-CoA [cytosol] + ATP(4-) [cytosol] + 2 water [cytosol] => (10E)-heptadecenoate [mitochondrion] + ADP(3-) [cytosol] + coenzyme A(4-) [mitochondrion] + 2 H+ [cytosol] + hydrogenphosphate [cytosol] | several | - | - | -
acyl-CoA transport to mitochondria | ATP(4-) [cytosol] + 2 water [cytosol] + heptadecanoyl-CoA [cytosol] => ADP(3-) [cytosol] + coenzyme A(4-) [mitochondrion] + 2 H+ [cytosol] + heptadecanoate [mitochondrion] + hydrogenphosphate [cytosol] | several | - | - | -
acyl-CoA transport to peroxisome_0_0_0_0_1_0_0_0_0_1_0_0_0_0_1_0_0_0_0_1_0_0_0_0_1 | (9Z,12Z)-linoleoyl-CoA [cytosol] + ATP(4-) [cytosol] + 2 water [cytosol] => (9Z,12Z)-linoleate [peroxisome] + ADP(3-) [cytosol] + coenzyme A(4-) [peroxisome] + 2 H+ [cytosol] + hydrogenphosphate [cytosol] | several | - | - | -
D-Mannitol export | H+ [extracellular] + D-mannitol [extracellular] <=> H+ [cytosol] + D-mannitol [cytosol] | several | - | - | -
D-Mannitol export | D-mannitol [cytosol] <=> D-mannitol [extracellular] | several | - | - | -